Nitrogen metabolism in Acinetobacter baumannii WM99c
Subsystem of AGORA2 Acinetobacter baumannii WM99c, a genome-scale metabolic model of Acinetobacter baumannii WM99c, version 2.01. It holds 3 reactions and 2 genes.

1. nitrate reductase NADH (NTRARx), EC 1.7.1.1
   H+ + NADH + Nitrate => H2O + NAD+ + Nitrite  (cytosol)
   Genes: 945555.3.1526_34.peg

2. nitrate reductase NADPH (NTRARy), EC 1.7.1.3
   H+ + NADPH + Nitrate => H2O + NADP+ + Nitrite  (cytosol)
   Genes: 945555.3.1526_34.peg
   MetaNetX MNXR6576

3. Ureidoglycolate hydrolase (UGLYCH), EC 3.5.3.19
   H2O + 2 H+ + (-)-Ureidoglycolate => CO2 + glyoxylate + 2 Ammonium  (cytosol)
   Genes: ABWM_RS0111540
   MetaNetX MNXR84388